One subsystem of 1809.26 (emmamglass/ProbioticsAndWomensHealth), a genome-scale metabolic model of Mycobacterium ulcerans: 3 reactions and 7 genes.
The model file names no subsystems; reactions are grouped by the subsystem or pathway that their identifiers have in BiGG, VMH, KEGG or MetaCyc, so a group may be only a fragment of its pathway.
Identifiers like apv:Apar_0129 are KEGG genes, often of other species, which seem to stand in for this genome's matching genes.

1. 1-deoxy-1-imino-D-erythrose 4-phosphate synthase, EC 2.2.1.1
   ribose-5-phosphate + Aminofructose 6-phosphate <-> Iminoerythrose 4-phosphate + Sedoheptulose7-phosphate  (cytosol)
   Genes: apv:Apar_0129 or mul:MUL_1844 or rfa:A3L23_04943

2. R09854
   Isobutyryl-CoA + N-desmethyl-4,5-desepoxy-maytansinol <-> N-demethyl--4,5-desepoxy-ansamitocin P-3 + CoA  (cytosol)
   Genes: apre:CNX65_16235 or ami:Amir_3191

3. S-adenosyl-L-methionine:N-demethylansamitocin-P-3 N-methyltransferase, EC 2.1.1.-
   N-demethyl-AP-3 + S-Adenosyl-L-methionine <-> C15003P3 + S-Adenosyl-homocysteine + H+  (cytosol)
   Genes: apre:CNX65_16190 or ami:Amir_3182

Genes: apv:Apar_0129, mul:MUL_1844, rfa:A3L23_04943, apre:CNX65_16235, ami:Amir_3191, apre:CNX65_16190, ami:Amir_3182

Subsystem: Biosynthesis of ansamycins